Cardiolipin Biosynthesis CL(17:0cycw7/14:0(3-OH)/17:0cycw7/14:0(3-OH)) (SMP0673483)

Organism: Pseudomonas aeruginosa (strain ATCC 15692 / PAO1 / 1C / PRS 101 / LMG 12228)
Category: Metabolite Pathway / Metabolic
Propagated by homology from SMP0631135

Description:
Phospholipids are membrane components in E. coli. The major phospholipids of E. coli are phosphatidylethanolamine, phosphatidylglycerol, and cardiolipin. All phospholipids contain sn-glycerol-3-phosphate esterified with fatty acids at the sn-1 and sn-2 positions. The reaction starts from a glycerone phosphate (dihydroxyacetone phosphate) produced in glycolysis. The glycerone phosphate is transformed into an sn-glycerol 3-phosphate (glycerol 3 phosphate) by NADPH-driven glycerol-3-phosphate dehydrogenase. sn-Glycerol 3-phosphate is transformed to a 1-acyl-sn-glycerol 3-phosphate (lysophosphatidic acid). This can be achieved by an sn-glycerol-3-phosphate acyltransferase that interacts either with a long-chain acyl-CoA or with an acyl-[acp]. The 1-acyl-sn-glycerol 3-phosphate is transformed into a 1,2-diacyl-sn-glycerol 3-phosphate (phosphatidic acid) through a 1-acylglycerol-3-phosphate O-acyltransferase. This compound is then converted into a CPD-diacylglycerol through a CTP phosphatidate cytididyltransferase. CPD-diacylglycerol can be transformed either into an L-1-phosphatidylserine or an L-1-phosphatidylglycerol-phosphate through a phosphatidylserine synthase or a phosphatidylglycerophosphate synthase, respectively. The L-1-phosphatidylserine transforms into L-1-phosphatidylethanolamine through a phosphatidylserine decarboxylase. On the other hand, L-1-phosphatidylglycerol-phosphate gets transformed into an L-1-phosphatidyl-glycerol through a phosphatidylglycerophosphatase. These 2 products combine to produce a cardiolipin and an ethanolamine. The L-1 phosphatidyl-glycerol can also interact with cardiolipin synthase resulting in a glycerol and a cardiolipin.